SRR9222417.asm1 (Gibbons-Lab/2021_microbiome_course_data): Oxidoreduction of electron transfer metabolites
Organism: an organism or community that the file does not name
4 reactions and 6 genes.
The model file names no subsystems; reactions are grouped by the subsystem or pathway that their identifiers have in BiGG, VMH, KEGG or MetaCyc, so a group may be only a fragment of its pathway.

1. CO2FO
   Carbon monoxide + Oxidized ferredoxin + H2O -> CO2 + Reduced ferredoxin + 2 H+  (cytosol)
   Genes: k141_75_74

2. FNRR3
   Oxidized ferredoxin + Hydrogen -> Reduced ferredoxin + 2 H+  (cytosol)
   Genes: k141_0_102 or k141_83_115

3. NADH dehydrogenase (ubiquinone-8 & 3.5 protons) (NADH6), EC 1.6.5.3
   4.5 H+ [cytosol] + NADH [cytosol] + Ubiquinone-8 [cytosol] -> 3.5 H+ [extracellular space] + NAD+ [cytosol] + Ubiquinol-8 [cytosol]
   Genes: k141_0_102 and k141_0_103 and k141_0_111

4. Succinyl-coA reductase (NADPH) (SSCOARy), EC 1.2.1.76
   H+ + NADPH + Succinyl-CoA <-> CoA + NADP+ + Succinic semialdehyde  (cytosol)
   Genes: k141_0_32